Reactions with no subsystem in Komagataella phaffii GS115 (part 103 of 128)
Subsystem of modelPP_Humantransferin (edkerk/pcSecYeastSpecies), a genome-scale metabolic model of Komagataella phaffii GS115. It holds 18083 reactions and 849 genes.

15907. r_PAS_chr3_0783_peptide_translation
   1034 H2O + 517 ATP + 517 GTP + 7 L-Tyrosyl-tRNA(Tyr) + 13 L-Alanyl-tRNA(Ala) + 4 L-Arginyl-tRNA(Arg) + 15 L-Asparaginyl-tRNA(Asn) + 3 L-Cysteinyl-tRNA(Cys) + 3 L-Glutaminyl-tRNA(Gln) + 18 Glycyl-tRNA(Gly) + 11 L-Histidyl-tRNA(His) + 12 L-Isoleucyl-tRNA(Ile) + 21 L-Leucyl-tRNA(Leu) + 21 L-Lysine-tRNA (Lys) + 8 L-Methionyl-tRNA (Met) + 12 L-Phenylalanyl-tRNA(Phe) + 15 L-Prolyl-tRNA(Pro) + 20 L-Seryl-tRNA(Ser) + 23 L-Threonyl-tRNA(Thr) + 3 L-Tryptophanyl-tRNA(Trp) + 16 L-Valyl-tRNA(Val) + 17 L-Aspartyl-tRNA(Asp) + 16 L-Glutamyl-tRNA(Glu) → 1034 H+ + 1034 Phosphate + 517 ADP + 517 GDP + 7 tRNA(Tyr) + 13 tRNA(Ala) + 4 tRNA(Arg) + 15 tRNA(Asn) + 3 tRNA(Cys) + 3 tRNA(Gln) + 18 tRNA(Gly) + 11 tRNA(His) + 12 tRNA(Ile) + 21 tRNA(Leu) + 21 tRNA(Lys) + 8 tRNA(Met) + 12 tRNA(Phe) + 15 tRNA(Pro) + 20 tRNA(Ser) + 23 tRNA(Thr) + 3 tRNA(Trp) + 16 tRNA(Val) + 17 tRNA(Asp) + 16 tRNA (Glu) + PAS_chr3_0783_peptide  (cytoplasm)

15908. r_PAS_chr3_0788_peptide_translation
   902 H2O + 451 ATP + 451 GTP + 2 L-Tyrosyl-tRNA(Tyr) + 24 L-Alanyl-tRNA(Ala) + 9 L-Arginyl-tRNA(Arg) + 5 L-Asparaginyl-tRNA(Asn) + 3 L-Cysteinyl-tRNA(Cys) + 5 L-Glutaminyl-tRNA(Gln) + 20 Glycyl-tRNA(Gly) + 14 L-Histidyl-tRNA(His) + 18 L-Isoleucyl-tRNA(Ile) + 20 L-Leucyl-tRNA(Leu) + 13 L-Lysine-tRNA (Lys) + 7 L-Methionyl-tRNA (Met) + 10 L-Phenylalanyl-tRNA(Phe) + 5 L-Prolyl-tRNA(Pro) + 20 L-Seryl-tRNA(Ser) + 9 L-Threonyl-tRNA(Thr) + L-Tryptophanyl-tRNA(Trp) + 12 L-Valyl-tRNA(Val) + 16 L-Aspartyl-tRNA(Asp) + 12 L-Glutamyl-tRNA(Glu) → 902 H+ + 902 Phosphate + 451 ADP + 451 GDP + 2 tRNA(Tyr) + 24 tRNA(Ala) + 9 tRNA(Arg) + 5 tRNA(Asn) + 3 tRNA(Cys) + 5 tRNA(Gln) + 20 tRNA(Gly) + 14 tRNA(His) + 18 tRNA(Ile) + 20 tRNA(Leu) + 13 tRNA(Lys) + 7 tRNA(Met) + 10 tRNA(Phe) + 5 tRNA(Pro) + 20 tRNA(Ser) + 9 tRNA(Thr) + tRNA(Trp) + 12 tRNA(Val) + 16 tRNA(Asp) + 12 tRNA (Glu) + PAS_chr3_0788_peptide  (cytoplasm)

15909. r_PAS_chr3_0799_peptide_translation
   4578 H2O + 2289 ATP + 2289 GTP + 37 L-Tyrosyl-tRNA(Tyr) + 106 L-Alanyl-tRNA(Ala) + 50 L-Arginyl-tRNA(Arg) + 50 L-Asparaginyl-tRNA(Asn) + 7 L-Cysteinyl-tRNA(Cys) + 36 L-Glutaminyl-tRNA(Gln) + 77 Glycyl-tRNA(Gly) + 20 L-Histidyl-tRNA(His) + 77 L-Isoleucyl-tRNA(Ile) + 106 L-Leucyl-tRNA(Leu) + 69 L-Lysine-tRNA (Lys) + 17 L-Methionyl-tRNA (Met) + 46 L-Phenylalanyl-tRNA(Phe) + 52 L-Prolyl-tRNA(Pro) + 78 L-Seryl-tRNA(Ser) + 58 L-Threonyl-tRNA(Thr) + 10 L-Tryptophanyl-tRNA(Trp) + 95 L-Valyl-tRNA(Val) + 57 L-Aspartyl-tRNA(Asp) + 96 L-Glutamyl-tRNA(Glu) → 4578 H+ + 4578 Phosphate + 2289 ADP + 2289 GDP + 37 tRNA(Tyr) + 106 tRNA(Ala) + 50 tRNA(Arg) + 50 tRNA(Asn) + 7 tRNA(Cys) + 36 tRNA(Gln) + 77 tRNA(Gly) + 20 tRNA(His) + 77 tRNA(Ile) + 106 tRNA(Leu) + 69 tRNA(Lys) + 17 tRNA(Met) + 46 tRNA(Phe) + 52 tRNA(Pro) + 78 tRNA(Ser) + 58 tRNA(Thr) + 10 tRNA(Trp) + 95 tRNA(Val) + 57 tRNA(Asp) + 96 tRNA (Glu) + PAS_chr3_0799_peptide  (cytoplasm)

15910. r_PAS_chr3_0808_peptide_translation
   1934 H2O + 967 ATP + 967 GTP + 20 L-Tyrosyl-tRNA(Tyr) + 37 L-Alanyl-tRNA(Ala) + 34 L-Arginyl-tRNA(Arg) + 12 L-Asparaginyl-tRNA(Asn) + 4 L-Cysteinyl-tRNA(Cys) + 14 L-Glutaminyl-tRNA(Gln) + 36 Glycyl-tRNA(Gly) + 17 L-Histidyl-tRNA(His) + 23 L-Isoleucyl-tRNA(Ile) + 46 L-Leucyl-tRNA(Leu) + 24 L-Lysine-tRNA (Lys) + 16 L-Methionyl-tRNA (Met) + 24 L-Phenylalanyl-tRNA(Phe) + 24 L-Prolyl-tRNA(Pro) + 24 L-Seryl-tRNA(Ser) + 21 L-Threonyl-tRNA(Thr) + 6 L-Tryptophanyl-tRNA(Trp) + 32 L-Valyl-tRNA(Val) + 32 L-Aspartyl-tRNA(Asp) + 37 L-Glutamyl-tRNA(Glu) → 1934 H+ + 1934 Phosphate + 967 ADP + 967 GDP + 20 tRNA(Tyr) + 37 tRNA(Ala) + 34 tRNA(Arg) + 12 tRNA(Asn) + 4 tRNA(Cys) + 14 tRNA(Gln) + 36 tRNA(Gly) + 17 tRNA(His) + 23 tRNA(Ile) + 46 tRNA(Leu) + 24 tRNA(Lys) + 16 tRNA(Met) + 24 tRNA(Phe) + 24 tRNA(Pro) + 24 tRNA(Ser) + 21 tRNA(Thr) + 6 tRNA(Trp) + 32 tRNA(Val) + 32 tRNA(Asp) + 37 tRNA (Glu) + PAS_chr3_0808_peptide  (cytoplasm)

15911. r_PAS_chr3_0819_peptide_translation
   582 H2O + 291 ATP + 291 GTP + 7 L-Tyrosyl-tRNA(Tyr) + 13 L-Alanyl-tRNA(Ala) + 5 L-Arginyl-tRNA(Arg) + 6 L-Asparaginyl-tRNA(Asn) + 11 L-Glutaminyl-tRNA(Gln) + 10 Glycyl-tRNA(Gly) + 2 L-Histidyl-tRNA(His) + 9 L-Isoleucyl-tRNA(Ile) + 11 L-Leucyl-tRNA(Leu) + 13 L-Lysine-tRNA (Lys) + 2 L-Methionyl-tRNA (Met) + 5 L-Phenylalanyl-tRNA(Phe) + 5 L-Prolyl-tRNA(Pro) + 15 L-Seryl-tRNA(Ser) + 9 L-Threonyl-tRNA(Thr) + L-Tryptophanyl-tRNA(Trp) + 13 L-Valyl-tRNA(Val) + 2 L-Aspartyl-tRNA(Asp) + 6 L-Glutamyl-tRNA(Glu) → 582 H+ + 582 Phosphate + 291 ADP + 291 GDP + 7 tRNA(Tyr) + 13 tRNA(Ala) + 5 tRNA(Arg) + 6 tRNA(Asn) + 11 tRNA(Gln) + 10 tRNA(Gly) + 2 tRNA(His) + 9 tRNA(Ile) + 11 tRNA(Leu) + 13 tRNA(Lys) + 2 tRNA(Met) + 5 tRNA(Phe) + 5 tRNA(Pro) + 15 tRNA(Ser) + 9 tRNA(Thr) + tRNA(Trp) + 13 tRNA(Val) + 2 tRNA(Asp) + 6 tRNA (Glu) + PAS_chr3_0819_peptide  (cytoplasm)

15912. r_PAS_chr3_0821_peptide_translation
   1046 H2O + 523 ATP + 523 GTP + 23 L-Tyrosyl-tRNA(Tyr) + 9 L-Alanyl-tRNA(Ala) + 8 L-Arginyl-tRNA(Arg) + 10 L-Asparaginyl-tRNA(Asn) + 2 L-Cysteinyl-tRNA(Cys) + 6 L-Glutaminyl-tRNA(Gln) + 8 Glycyl-tRNA(Gly) + 4 L-Histidyl-tRNA(His) + 17 L-Isoleucyl-tRNA(Ile) + 42 L-Leucyl-tRNA(Leu) + 13 L-Lysine-tRNA (Lys) + 9 L-Methionyl-tRNA (Met) + 27 L-Phenylalanyl-tRNA(Phe) + 7 L-Prolyl-tRNA(Pro) + 25 L-Seryl-tRNA(Ser) + 14 L-Threonyl-tRNA(Thr) + 6 L-Tryptophanyl-tRNA(Trp) + 20 L-Valyl-tRNA(Val) + 9 L-Aspartyl-tRNA(Asp) + 2 L-Glutamyl-tRNA(Glu) → 1046 H+ + 1046 Phosphate + 523 ADP + 523 GDP + 23 tRNA(Tyr) + 9 tRNA(Ala) + 8 tRNA(Arg) + 10 tRNA(Asn) + 2 tRNA(Cys) + 6 tRNA(Gln) + 8 tRNA(Gly) + 4 tRNA(His) + 17 tRNA(Ile) + 42 tRNA(Leu) + 13 tRNA(Lys) + 9 tRNA(Met) + 27 tRNA(Phe) + 7 tRNA(Pro) + 25 tRNA(Ser) + 14 tRNA(Thr) + 6 tRNA(Trp) + 20 tRNA(Val) + 9 tRNA(Asp) + 2 tRNA (Glu) + PAS_chr3_0821_peptide  (cytoplasm)

15913. r_PAS_chr3_0822_peptide_translation
   3506 H2O + 1753 ATP + 1753 GTP + 45 L-Tyrosyl-tRNA(Tyr) + 30 L-Alanyl-tRNA(Ala) + 43 L-Arginyl-tRNA(Arg) + 62 L-Asparaginyl-tRNA(Asn) + 6 L-Cysteinyl-tRNA(Cys) + 24 L-Glutaminyl-tRNA(Gln) + 40 Glycyl-tRNA(Gly) + 12 L-Histidyl-tRNA(His) + 73 L-Isoleucyl-tRNA(Ile) + 126 L-Leucyl-tRNA(Leu) + 76 L-Lysine-tRNA (Lys) + 19 L-Methionyl-tRNA (Met) + 40 L-Phenylalanyl-tRNA(Phe) + 28 L-Prolyl-tRNA(Pro) + 76 L-Seryl-tRNA(Ser) + 42 L-Threonyl-tRNA(Thr) + 12 L-Tryptophanyl-tRNA(Trp) + 31 L-Valyl-tRNA(Val) + 50 L-Aspartyl-tRNA(Asp) + 41 L-Glutamyl-tRNA(Glu) → 3506 H+ + 3506 Phosphate + 1753 ADP + 1753 GDP + 45 tRNA(Tyr) + 30 tRNA(Ala) + 43 tRNA(Arg) + 62 tRNA(Asn) + 6 tRNA(Cys) + 24 tRNA(Gln) + 40 tRNA(Gly) + 12 tRNA(His) + 73 tRNA(Ile) + 126 tRNA(Leu) + 76 tRNA(Lys) + 19 tRNA(Met) + 40 tRNA(Phe) + 28 tRNA(Pro) + 76 tRNA(Ser) + 42 tRNA(Thr) + 12 tRNA(Trp) + 31 tRNA(Val) + 50 tRNA(Asp) + 41 tRNA (Glu) + PAS_chr3_0822_peptide  (cytoplasm)

15914. r_PAS_chr3_0824_peptide_translation
   582 H2O + 291 ATP + 291 GTP + 8 L-Tyrosyl-tRNA(Tyr) + 13 L-Alanyl-tRNA(Ala) + 12 L-Arginyl-tRNA(Arg) + 5 L-Asparaginyl-tRNA(Asn) + 2 L-Cysteinyl-tRNA(Cys) + 5 L-Glutaminyl-tRNA(Gln) + 4 Glycyl-tRNA(Gly) + 3 L-Histidyl-tRNA(His) + 6 L-Isoleucyl-tRNA(Ile) + 12 L-Leucyl-tRNA(Leu) + 8 L-Lysine-tRNA (Lys) + 2 L-Methionyl-tRNA (Met) + 8 L-Phenylalanyl-tRNA(Phe) + 5 L-Prolyl-tRNA(Pro) + 9 L-Seryl-tRNA(Ser) + 6 L-Threonyl-tRNA(Thr) + 12 L-Valyl-tRNA(Val) + 7 L-Aspartyl-tRNA(Asp) + 18 L-Glutamyl-tRNA(Glu) → 582 H+ + 582 Phosphate + 291 ADP + 291 GDP + 8 tRNA(Tyr) + 13 tRNA(Ala) + 12 tRNA(Arg) + 5 tRNA(Asn) + 2 tRNA(Cys) + 5 tRNA(Gln) + 4 tRNA(Gly) + 3 tRNA(His) + 6 tRNA(Ile) + 12 tRNA(Leu) + 8 tRNA(Lys) + 2 tRNA(Met) + 8 tRNA(Phe) + 5 tRNA(Pro) + 9 tRNA(Ser) + 6 tRNA(Thr) + 12 tRNA(Val) + 7 tRNA(Asp) + 18 tRNA (Glu) + PAS_chr3_0824_peptide  (cytoplasm)

15915. r_PAS_chr3_0826_peptide_translation
   998 H2O + 499 ATP + 499 GTP + 8 L-Tyrosyl-tRNA(Tyr) + 24 L-Alanyl-tRNA(Ala) + 14 L-Arginyl-tRNA(Arg) + 11 L-Asparaginyl-tRNA(Asn) + 8 L-Glutaminyl-tRNA(Gln) + 13 Glycyl-tRNA(Gly) + 5 L-Histidyl-tRNA(His) + 15 L-Isoleucyl-tRNA(Ile) + 28 L-Leucyl-tRNA(Leu) + 23 L-Lysine-tRNA (Lys) + 3 L-Methionyl-tRNA (Met) + 4 L-Phenylalanyl-tRNA(Phe) + 12 L-Prolyl-tRNA(Pro) + 13 L-Seryl-tRNA(Ser) + 10 L-Threonyl-tRNA(Thr) + 5 L-Tryptophanyl-tRNA(Trp) + 13 L-Valyl-tRNA(Val) + 20 L-Aspartyl-tRNA(Asp) + 20 L-Glutamyl-tRNA(Glu) → 998 H+ + 998 Phosphate + 499 ADP + 499 GDP + 8 tRNA(Tyr) + 24 tRNA(Ala) + 14 tRNA(Arg) + 11 tRNA(Asn) + 8 tRNA(Gln) + 13 tRNA(Gly) + 5 tRNA(His) + 15 tRNA(Ile) + 28 tRNA(Leu) + 23 tRNA(Lys) + 3 tRNA(Met) + 4 tRNA(Phe) + 12 tRNA(Pro) + 13 tRNA(Ser) + 10 tRNA(Thr) + 5 tRNA(Trp) + 13 tRNA(Val) + 20 tRNA(Asp) + 20 tRNA (Glu) + PAS_chr3_0826_peptide  (cytoplasm)

15916. r_PAS_chr3_0831_peptide_translation
   1286 H2O + 643 ATP + 643 GTP + 5 L-Tyrosyl-tRNA(Tyr) + 30 L-Alanyl-tRNA(Ala) + 9 L-Arginyl-tRNA(Arg) + 14 L-Asparaginyl-tRNA(Asn) + 4 L-Cysteinyl-tRNA(Cys) + 16 L-Glutaminyl-tRNA(Gln) + 38 Glycyl-tRNA(Gly) + 6 L-Histidyl-tRNA(His) + 32 L-Isoleucyl-tRNA(Ile) + 21 L-Leucyl-tRNA(Leu) + 20 L-Lysine-tRNA (Lys) + 6 L-Methionyl-tRNA (Met) + 10 L-Phenylalanyl-tRNA(Phe) + 18 L-Prolyl-tRNA(Pro) + 21 L-Seryl-tRNA(Ser) + 19 L-Threonyl-tRNA(Thr) + 28 L-Valyl-tRNA(Val) + 9 L-Aspartyl-tRNA(Asp) + 15 L-Glutamyl-tRNA(Glu) → 1286 H+ + 1286 Phosphate + 643 ADP + 643 GDP + 5 tRNA(Tyr) + 30 tRNA(Ala) + 9 tRNA(Arg) + 14 tRNA(Asn) + 4 tRNA(Cys) + 16 tRNA(Gln) + 38 tRNA(Gly) + 6 tRNA(His) + 32 tRNA(Ile) + 21 tRNA(Leu) + 20 tRNA(Lys) + 6 tRNA(Met) + 10 tRNA(Phe) + 18 tRNA(Pro) + 21 tRNA(Ser) + 19 tRNA(Thr) + 28 tRNA(Val) + 9 tRNA(Asp) + 15 tRNA (Glu) + PAS_chr3_0831_peptide  (cytoplasm)

15917. r_PAS_chr3_0832_peptide_translation
   2834 H2O + 1417 ATP + 1417 GTP + 37 L-Tyrosyl-tRNA(Tyr) + 61 L-Alanyl-tRNA(Ala) + 34 L-Arginyl-tRNA(Arg) + 28 L-Asparaginyl-tRNA(Asn) + 9 L-Cysteinyl-tRNA(Cys) + 28 L-Glutaminyl-tRNA(Gln) + 58 Glycyl-tRNA(Gly) + 19 L-Histidyl-tRNA(His) + 39 L-Isoleucyl-tRNA(Ile) + 57 L-Leucyl-tRNA(Leu) + 41 L-Lysine-tRNA (Lys) + 13 L-Methionyl-tRNA (Met) + 30 L-Phenylalanyl-tRNA(Phe) + 36 L-Prolyl-tRNA(Pro) + 39 L-Seryl-tRNA(Ser) + 37 L-Threonyl-tRNA(Thr) + 9 L-Tryptophanyl-tRNA(Trp) + 52 L-Valyl-tRNA(Val) + 36 L-Aspartyl-tRNA(Asp) + 45 L-Glutamyl-tRNA(Glu) → 2834 H+ + 2834 Phosphate + 1417 ADP + 1417 GDP + 37 tRNA(Tyr) + 61 tRNA(Ala) + 34 tRNA(Arg) + 28 tRNA(Asn) + 9 tRNA(Cys) + 28 tRNA(Gln) + 58 tRNA(Gly) + 19 tRNA(His) + 39 tRNA(Ile) + 57 tRNA(Leu) + 41 tRNA(Lys) + 13 tRNA(Met) + 30 tRNA(Phe) + 36 tRNA(Pro) + 39 tRNA(Ser) + 37 tRNA(Thr) + 9 tRNA(Trp) + 52 tRNA(Val) + 36 tRNA(Asp) + 45 tRNA (Glu) + PAS_chr3_0832_peptide  (cytoplasm)

15918. r_PAS_chr3_0834_peptide_translation
   2834 H2O + 1417 ATP + 1417 GTP + 37 L-Tyrosyl-tRNA(Tyr) + 67 L-Alanyl-tRNA(Ala) + 32 L-Arginyl-tRNA(Arg) + 31 L-Asparaginyl-tRNA(Asn) + 9 L-Cysteinyl-tRNA(Cys) + 28 L-Glutaminyl-tRNA(Gln) + 59 Glycyl-tRNA(Gly) + 18 L-Histidyl-tRNA(His) + 37 L-Isoleucyl-tRNA(Ile) + 59 L-Leucyl-tRNA(Leu) + 40 L-Lysine-tRNA (Lys) + 12 L-Methionyl-tRNA (Met) + 31 L-Phenylalanyl-tRNA(Phe) + 35 L-Prolyl-tRNA(Pro) + 39 L-Seryl-tRNA(Ser) + 32 L-Threonyl-tRNA(Thr) + 9 L-Tryptophanyl-tRNA(Trp) + 51 L-Valyl-tRNA(Val) + 33 L-Aspartyl-tRNA(Asp) + 49 L-Glutamyl-tRNA(Glu) → 2834 H+ + 2834 Phosphate + 1417 ADP + 1417 GDP + 37 tRNA(Tyr) + 67 tRNA(Ala) + 32 tRNA(Arg) + 31 tRNA(Asn) + 9 tRNA(Cys) + 28 tRNA(Gln) + 59 tRNA(Gly) + 18 tRNA(His) + 37 tRNA(Ile) + 59 tRNA(Leu) + 40 tRNA(Lys) + 12 tRNA(Met) + 31 tRNA(Phe) + 35 tRNA(Pro) + 39 tRNA(Ser) + 32 tRNA(Thr) + 9 tRNA(Trp) + 51 tRNA(Val) + 33 tRNA(Asp) + 49 tRNA (Glu) + PAS_chr3_0834_peptide  (cytoplasm)

15919. r_PAS_chr3_0841_peptide_translation
   2438 H2O + 1219 ATP + 1219 GTP + 15 L-Tyrosyl-tRNA(Tyr) + 57 L-Alanyl-tRNA(Ala) + 13 L-Arginyl-tRNA(Arg) + 21 L-Asparaginyl-tRNA(Asn) + 2 L-Cysteinyl-tRNA(Cys) + 14 L-Glutaminyl-tRNA(Gln) + 54 Glycyl-tRNA(Gly) + 14 L-Histidyl-tRNA(His) + 40 L-Isoleucyl-tRNA(Ile) + 70 L-Leucyl-tRNA(Leu) + 55 L-Lysine-tRNA (Lys) + 4 L-Methionyl-tRNA (Met) + 21 L-Phenylalanyl-tRNA(Phe) + 16 L-Prolyl-tRNA(Pro) + 49 L-Seryl-tRNA(Ser) + 36 L-Threonyl-tRNA(Thr) + 3 L-Tryptophanyl-tRNA(Trp) + 39 L-Valyl-tRNA(Val) + 43 L-Aspartyl-tRNA(Asp) + 43 L-Glutamyl-tRNA(Glu) → 2438 H+ + 2438 Phosphate + 1219 ADP + 1219 GDP + 15 tRNA(Tyr) + 57 tRNA(Ala) + 13 tRNA(Arg) + 21 tRNA(Asn) + 2 tRNA(Cys) + 14 tRNA(Gln) + 54 tRNA(Gly) + 14 tRNA(His) + 40 tRNA(Ile) + 70 tRNA(Leu) + 55 tRNA(Lys) + 4 tRNA(Met) + 21 tRNA(Phe) + 16 tRNA(Pro) + 49 tRNA(Ser) + 36 tRNA(Thr) + 3 tRNA(Trp) + 39 tRNA(Val) + 43 tRNA(Asp) + 43 tRNA (Glu) + PAS_chr3_0841_peptide  (cytoplasm)

15920. r_PAS_chr3_0842_peptide_translation
   2218 H2O + 1109 ATP + 1109 GTP + 23 L-Tyrosyl-tRNA(Tyr) + 46 L-Alanyl-tRNA(Ala) + 13 L-Arginyl-tRNA(Arg) + 24 L-Asparaginyl-tRNA(Asn) + 9 L-Cysteinyl-tRNA(Cys) + 16 L-Glutaminyl-tRNA(Gln) + 32 Glycyl-tRNA(Gly) + 19 L-Histidyl-tRNA(His) + 45 L-Isoleucyl-tRNA(Ile) + 53 L-Leucyl-tRNA(Leu) + 39 L-Lysine-tRNA (Lys) + 8 L-Methionyl-tRNA (Met) + 23 L-Phenylalanyl-tRNA(Phe) + 23 L-Prolyl-tRNA(Pro) + 39 L-Seryl-tRNA(Ser) + 32 L-Threonyl-tRNA(Thr) + 6 L-Tryptophanyl-tRNA(Trp) + 35 L-Valyl-tRNA(Val) + 34 L-Aspartyl-tRNA(Asp) + 35 L-Glutamyl-tRNA(Glu) → 2218 H+ + 2218 Phosphate + 1109 ADP + 1109 GDP + 23 tRNA(Tyr) + 46 tRNA(Ala) + 13 tRNA(Arg) + 24 tRNA(Asn) + 9 tRNA(Cys) + 16 tRNA(Gln) + 32 tRNA(Gly) + 19 tRNA(His) + 45 tRNA(Ile) + 53 tRNA(Leu) + 39 tRNA(Lys) + 8 tRNA(Met) + 23 tRNA(Phe) + 23 tRNA(Pro) + 39 tRNA(Ser) + 32 tRNA(Thr) + 6 tRNA(Trp) + 35 tRNA(Val) + 34 tRNA(Asp) + 35 tRNA (Glu) + PAS_chr3_0842_peptide  (cytoplasm)

15921. r_PAS_chr3_0843_peptide_translation
   2246 H2O + 1123 ATP + 1123 GTP + 17 L-Tyrosyl-tRNA(Tyr) + 56 L-Alanyl-tRNA(Ala) + 24 L-Arginyl-tRNA(Arg) + 29 L-Asparaginyl-tRNA(Asn) + 5 L-Cysteinyl-tRNA(Cys) + 17 L-Glutaminyl-tRNA(Gln) + 49 Glycyl-tRNA(Gly) + 12 L-Histidyl-tRNA(His) + 40 L-Isoleucyl-tRNA(Ile) + 36 L-Leucyl-tRNA(Leu) + 30 L-Lysine-tRNA (Lys) + 12 L-Methionyl-tRNA (Met) + 20 L-Phenylalanyl-tRNA(Phe) + 21 L-Prolyl-tRNA(Pro) + 29 L-Seryl-tRNA(Ser) + 42 L-Threonyl-tRNA(Thr) + L-Tryptophanyl-tRNA(Trp) + 54 L-Valyl-tRNA(Val) + 33 L-Aspartyl-tRNA(Asp) + 34 L-Glutamyl-tRNA(Glu) → 2246 H+ + 2246 Phosphate + 1123 ADP + 1123 GDP + 17 tRNA(Tyr) + 56 tRNA(Ala) + 24 tRNA(Arg) + 29 tRNA(Asn) + 5 tRNA(Cys) + 17 tRNA(Gln) + 49 tRNA(Gly) + 12 tRNA(His) + 40 tRNA(Ile) + 36 tRNA(Leu) + 30 tRNA(Lys) + 12 tRNA(Met) + 20 tRNA(Phe) + 21 tRNA(Pro) + 29 tRNA(Ser) + 42 tRNA(Thr) + tRNA(Trp) + 54 tRNA(Val) + 33 tRNA(Asp) + 34 tRNA (Glu) + PAS_chr3_0843_peptide  (cytoplasm)

15922. r_PAS_chr3_0845_peptide_translation
   1606 H2O + 803 ATP + 803 GTP + 12 L-Tyrosyl-tRNA(Tyr) + 20 L-Alanyl-tRNA(Ala) + 27 L-Arginyl-tRNA(Arg) + 17 L-Asparaginyl-tRNA(Asn) + 6 L-Cysteinyl-tRNA(Cys) + 12 L-Glutaminyl-tRNA(Gln) + 23 Glycyl-tRNA(Gly) + 8 L-Histidyl-tRNA(His) + 21 L-Isoleucyl-tRNA(Ile) + 32 L-Leucyl-tRNA(Leu) + 30 L-Lysine-tRNA (Lys) + 9 L-Methionyl-tRNA (Met) + 25 L-Phenylalanyl-tRNA(Phe) + 31 L-Prolyl-tRNA(Pro) + 28 L-Seryl-tRNA(Ser) + 10 L-Threonyl-tRNA(Thr) + 10 L-Tryptophanyl-tRNA(Trp) + 29 L-Valyl-tRNA(Val) + 26 L-Aspartyl-tRNA(Asp) + 25 L-Glutamyl-tRNA(Glu) → 1606 H+ + 1606 Phosphate + 803 ADP + 803 GDP + 12 tRNA(Tyr) + 20 tRNA(Ala) + 27 tRNA(Arg) + 17 tRNA(Asn) + 6 tRNA(Cys) + 12 tRNA(Gln) + 23 tRNA(Gly) + 8 tRNA(His) + 21 tRNA(Ile) + 32 tRNA(Leu) + 30 tRNA(Lys) + 9 tRNA(Met) + 25 tRNA(Phe) + 31 tRNA(Pro) + 28 tRNA(Ser) + 10 tRNA(Thr) + 10 tRNA(Trp) + 29 tRNA(Val) + 26 tRNA(Asp) + 25 tRNA (Glu) + PAS_chr3_0845_peptide  (cytoplasm)

15923. r_PAS_chr3_0859_peptide_translation
   854 H2O + 427 ATP + 427 GTP + 13 L-Tyrosyl-tRNA(Tyr) + 18 L-Alanyl-tRNA(Ala) + 8 L-Arginyl-tRNA(Arg) + 10 L-Asparaginyl-tRNA(Asn) + 2 L-Cysteinyl-tRNA(Cys) + 6 L-Glutaminyl-tRNA(Gln) + 13 Glycyl-tRNA(Gly) + L-Histidyl-tRNA(His) + 11 L-Isoleucyl-tRNA(Ile) + 30 L-Leucyl-tRNA(Leu) + 16 L-Lysine-tRNA (Lys) + 6 L-Methionyl-tRNA (Met) + 18 L-Phenylalanyl-tRNA(Phe) + 7 L-Prolyl-tRNA(Pro) + 13 L-Seryl-tRNA(Ser) + 11 L-Threonyl-tRNA(Thr) + 2 L-Tryptophanyl-tRNA(Trp) + 10 L-Valyl-tRNA(Val) + 9 L-Aspartyl-tRNA(Asp) + 9 L-Glutamyl-tRNA(Glu) → 854 H+ + 854 Phosphate + 427 ADP + 427 GDP + 13 tRNA(Tyr) + 18 tRNA(Ala) + 8 tRNA(Arg) + 10 tRNA(Asn) + 2 tRNA(Cys) + 6 tRNA(Gln) + 13 tRNA(Gly) + tRNA(His) + 11 tRNA(Ile) + 30 tRNA(Leu) + 16 tRNA(Lys) + 6 tRNA(Met) + 18 tRNA(Phe) + 7 tRNA(Pro) + 13 tRNA(Ser) + 11 tRNA(Thr) + 2 tRNA(Trp) + 10 tRNA(Val) + 9 tRNA(Asp) + 9 tRNA (Glu) + PAS_chr3_0859_peptide  (cytoplasm)

15924. r_PAS_chr3_0867_peptide_translation
   1202 H2O + 601 ATP + 601 GTP + 18 L-Tyrosyl-tRNA(Tyr) + 18 L-Alanyl-tRNA(Ala) + 3 L-Arginyl-tRNA(Arg) + 16 L-Asparaginyl-tRNA(Asn) + 2 L-Cysteinyl-tRNA(Cys) + 10 L-Glutaminyl-tRNA(Gln) + 25 Glycyl-tRNA(Gly) + 9 L-Histidyl-tRNA(His) + 12 L-Isoleucyl-tRNA(Ile) + 26 L-Leucyl-tRNA(Leu) + 24 L-Lysine-tRNA (Lys) + 5 L-Methionyl-tRNA (Met) + 21 L-Phenylalanyl-tRNA(Phe) + 15 L-Prolyl-tRNA(Pro) + 31 L-Seryl-tRNA(Ser) + 16 L-Threonyl-tRNA(Thr) + 4 L-Tryptophanyl-tRNA(Trp) + 15 L-Valyl-tRNA(Val) + 19 L-Aspartyl-tRNA(Asp) + 11 L-Glutamyl-tRNA(Glu) → 1202 H+ + 1202 Phosphate + 601 ADP + 601 GDP + 18 tRNA(Tyr) + 18 tRNA(Ala) + 3 tRNA(Arg) + 16 tRNA(Asn) + 2 tRNA(Cys) + 10 tRNA(Gln) + 25 tRNA(Gly) + 9 tRNA(His) + 12 tRNA(Ile) + 26 tRNA(Leu) + 24 tRNA(Lys) + 5 tRNA(Met) + 21 tRNA(Phe) + 15 tRNA(Pro) + 31 tRNA(Ser) + 16 tRNA(Thr) + 4 tRNA(Trp) + 15 tRNA(Val) + 19 tRNA(Asp) + 11 tRNA (Glu) + PAS_chr3_0867_peptide  (cytoplasm)

15925. r_PAS_chr3_0868_peptide_translation
   1418 H2O + 709 ATP + 709 GTP + 14 L-Tyrosyl-tRNA(Tyr) + 23 L-Alanyl-tRNA(Ala) + 11 L-Arginyl-tRNA(Arg) + 20 L-Asparaginyl-tRNA(Asn) + 2 L-Cysteinyl-tRNA(Cys) + 11 L-Glutaminyl-tRNA(Gln) + 36 Glycyl-tRNA(Gly) + 6 L-Histidyl-tRNA(His) + 23 L-Isoleucyl-tRNA(Ile) + 41 L-Leucyl-tRNA(Leu) + 24 L-Lysine-tRNA (Lys) + 8 L-Methionyl-tRNA (Met) + 11 L-Phenylalanyl-tRNA(Phe) + 11 L-Prolyl-tRNA(Pro) + 28 L-Seryl-tRNA(Ser) + 22 L-Threonyl-tRNA(Thr) + 2 L-Tryptophanyl-tRNA(Trp) + 23 L-Valyl-tRNA(Val) + 17 L-Aspartyl-tRNA(Asp) + 21 L-Glutamyl-tRNA(Glu) → 1418 H+ + 1418 Phosphate + 709 ADP + 709 GDP + 14 tRNA(Tyr) + 23 tRNA(Ala) + 11 tRNA(Arg) + 20 tRNA(Asn) + 2 tRNA(Cys) + 11 tRNA(Gln) + 36 tRNA(Gly) + 6 tRNA(His) + 23 tRNA(Ile) + 41 tRNA(Leu) + 24 tRNA(Lys) + 8 tRNA(Met) + 11 tRNA(Phe) + 11 tRNA(Pro) + 28 tRNA(Ser) + 22 tRNA(Thr) + 2 tRNA(Trp) + 23 tRNA(Val) + 17 tRNA(Asp) + 21 tRNA (Glu) + PAS_chr3_0868_peptide  (cytoplasm)

15926. r_PAS_chr3_0870_peptide_translation
   1462 H2O + 731 ATP + 731 GTP + 11 L-Tyrosyl-tRNA(Tyr) + 22 L-Alanyl-tRNA(Ala) + 11 L-Arginyl-tRNA(Arg) + 18 L-Asparaginyl-tRNA(Asn) + 5 L-Cysteinyl-tRNA(Cys) + 5 L-Glutaminyl-tRNA(Gln) + 28 Glycyl-tRNA(Gly) + 6 L-Histidyl-tRNA(His) + 30 L-Isoleucyl-tRNA(Ile) + 31 L-Leucyl-tRNA(Leu) + 29 L-Lysine-tRNA (Lys) + 7 L-Methionyl-tRNA (Met) + 11 L-Phenylalanyl-tRNA(Phe) + 23 L-Prolyl-tRNA(Pro) + 20 L-Seryl-tRNA(Ser) + 19 L-Threonyl-tRNA(Thr) + 4 L-Tryptophanyl-tRNA(Trp) + 41 L-Valyl-tRNA(Val) + 19 L-Aspartyl-tRNA(Asp) + 25 L-Glutamyl-tRNA(Glu) → 1462 H+ + 1462 Phosphate + 731 ADP + 731 GDP + 11 tRNA(Tyr) + 22 tRNA(Ala) + 11 tRNA(Arg) + 18 tRNA(Asn) + 5 tRNA(Cys) + 5 tRNA(Gln) + 28 tRNA(Gly) + 6 tRNA(His) + 30 tRNA(Ile) + 31 tRNA(Leu) + 29 tRNA(Lys) + 7 tRNA(Met) + 11 tRNA(Phe) + 23 tRNA(Pro) + 20 tRNA(Ser) + 19 tRNA(Thr) + 4 tRNA(Trp) + 41 tRNA(Val) + 19 tRNA(Asp) + 25 tRNA (Glu) + PAS_chr3_0870_peptide  (cytoplasm)

15927. r_PAS_chr3_0876_peptide_translation
   1542 H2O + 771 ATP + 771 GTP + 15 L-Tyrosyl-tRNA(Tyr) + 30 L-Alanyl-tRNA(Ala) + 13 L-Arginyl-tRNA(Arg) + 7 L-Asparaginyl-tRNA(Asn) + 5 L-Cysteinyl-tRNA(Cys) + 14 L-Glutaminyl-tRNA(Gln) + 30 Glycyl-tRNA(Gly) + 14 L-Histidyl-tRNA(His) + 26 L-Isoleucyl-tRNA(Ile) + 34 L-Leucyl-tRNA(Leu) + 29 L-Lysine-tRNA (Lys) + 6 L-Methionyl-tRNA (Met) + 13 L-Phenylalanyl-tRNA(Phe) + 15 L-Prolyl-tRNA(Pro) + 25 L-Seryl-tRNA(Ser) + 27 L-Threonyl-tRNA(Thr) + 4 L-Tryptophanyl-tRNA(Trp) + 29 L-Valyl-tRNA(Val) + 27 L-Aspartyl-tRNA(Asp) + 22 L-Glutamyl-tRNA(Glu) → 1542 H+ + 1542 Phosphate + 771 ADP + 771 GDP + 15 tRNA(Tyr) + 30 tRNA(Ala) + 13 tRNA(Arg) + 7 tRNA(Asn) + 5 tRNA(Cys) + 14 tRNA(Gln) + 30 tRNA(Gly) + 14 tRNA(His) + 26 tRNA(Ile) + 34 tRNA(Leu) + 29 tRNA(Lys) + 6 tRNA(Met) + 13 tRNA(Phe) + 15 tRNA(Pro) + 25 tRNA(Ser) + 27 tRNA(Thr) + 4 tRNA(Trp) + 29 tRNA(Val) + 27 tRNA(Asp) + 22 tRNA (Glu) + PAS_chr3_0876_peptide  (cytoplasm)

15928. r_PAS_chr3_0881_peptide_translation
   1654 H2O + 827 ATP + 827 GTP + 10 L-Tyrosyl-tRNA(Tyr) + 24 L-Alanyl-tRNA(Ala) + 32 L-Arginyl-tRNA(Arg) + 12 L-Asparaginyl-tRNA(Asn) + 21 L-Glutaminyl-tRNA(Gln) + 21 Glycyl-tRNA(Gly) + 5 L-Histidyl-tRNA(His) + 37 L-Isoleucyl-tRNA(Ile) + 46 L-Leucyl-tRNA(Leu) + 23 L-Lysine-tRNA (Lys) + 8 L-Methionyl-tRNA (Met) + 12 L-Phenylalanyl-tRNA(Phe) + 20 L-Prolyl-tRNA(Pro) + 31 L-Seryl-tRNA(Ser) + 20 L-Threonyl-tRNA(Thr) + 29 L-Valyl-tRNA(Val) + 30 L-Aspartyl-tRNA(Asp) + 32 L-Glutamyl-tRNA(Glu) → 1654 H+ + 1654 Phosphate + 827 ADP + 827 GDP + 10 tRNA(Tyr) + 24 tRNA(Ala) + 32 tRNA(Arg) + 12 tRNA(Asn) + 21 tRNA(Gln) + 21 tRNA(Gly) + 5 tRNA(His) + 37 tRNA(Ile) + 46 tRNA(Leu) + 23 tRNA(Lys) + 8 tRNA(Met) + 12 tRNA(Phe) + 20 tRNA(Pro) + 31 tRNA(Ser) + 20 tRNA(Thr) + 29 tRNA(Val) + 30 tRNA(Asp) + 32 tRNA (Glu) + PAS_chr3_0881_peptide  (cytoplasm)

15929. r_PAS_chr3_0882_peptide_translation
   1902 H2O + 951 ATP + 951 GTP + 23 L-Tyrosyl-tRNA(Tyr) + 15 L-Alanyl-tRNA(Ala) + 12 L-Arginyl-tRNA(Arg) + 23 L-Asparaginyl-tRNA(Asn) + 9 L-Cysteinyl-tRNA(Cys) + 10 L-Glutaminyl-tRNA(Gln) + 21 Glycyl-tRNA(Gly) + 16 L-Histidyl-tRNA(His) + 36 L-Isoleucyl-tRNA(Ile) + 83 L-Leucyl-tRNA(Leu) + 18 L-Lysine-tRNA (Lys) + 11 L-Methionyl-tRNA (Met) + 35 L-Phenylalanyl-tRNA(Phe) + 28 L-Prolyl-tRNA(Pro) + 39 L-Seryl-tRNA(Ser) + 25 L-Threonyl-tRNA(Thr) + 11 L-Tryptophanyl-tRNA(Trp) + 27 L-Valyl-tRNA(Val) + 15 L-Aspartyl-tRNA(Asp) + 18 L-Glutamyl-tRNA(Glu) → 1902 H+ + 1902 Phosphate + 951 ADP + 951 GDP + 23 tRNA(Tyr) + 15 tRNA(Ala) + 12 tRNA(Arg) + 23 tRNA(Asn) + 9 tRNA(Cys) + 10 tRNA(Gln) + 21 tRNA(Gly) + 16 tRNA(His) + 36 tRNA(Ile) + 83 tRNA(Leu) + 18 tRNA(Lys) + 11 tRNA(Met) + 35 tRNA(Phe) + 28 tRNA(Pro) + 39 tRNA(Ser) + 25 tRNA(Thr) + 11 tRNA(Trp) + 27 tRNA(Val) + 15 tRNA(Asp) + 18 tRNA (Glu) + PAS_chr3_0882_peptide  (cytoplasm)

15930. r_PAS_chr3_0887_peptide_translation
   842 H2O + 421 ATP + 421 GTP + 8 L-Tyrosyl-tRNA(Tyr) + 17 L-Alanyl-tRNA(Ala) + 10 L-Arginyl-tRNA(Arg) + 8 L-Asparaginyl-tRNA(Asn) + 2 L-Cysteinyl-tRNA(Cys) + 9 L-Glutaminyl-tRNA(Gln) + 9 Glycyl-tRNA(Gly) + 4 L-Histidyl-tRNA(His) + 22 L-Isoleucyl-tRNA(Ile) + 17 L-Leucyl-tRNA(Leu) + 19 L-Lysine-tRNA (Lys) + 3 L-Methionyl-tRNA (Met) + 7 L-Phenylalanyl-tRNA(Phe) + 8 L-Prolyl-tRNA(Pro) + 10 L-Seryl-tRNA(Ser) + 10 L-Threonyl-tRNA(Thr) + 3 L-Tryptophanyl-tRNA(Trp) + 11 L-Valyl-tRNA(Val) + 13 L-Aspartyl-tRNA(Asp) + 20 L-Glutamyl-tRNA(Glu) → 842 H+ + 842 Phosphate + 421 ADP + 421 GDP + 8 tRNA(Tyr) + 17 tRNA(Ala) + 10 tRNA(Arg) + 8 tRNA(Asn) + 2 tRNA(Cys) + 9 tRNA(Gln) + 9 tRNA(Gly) + 4 tRNA(His) + 22 tRNA(Ile) + 17 tRNA(Leu) + 19 tRNA(Lys) + 3 tRNA(Met) + 7 tRNA(Phe) + 8 tRNA(Pro) + 10 tRNA(Ser) + 10 tRNA(Thr) + 3 tRNA(Trp) + 11 tRNA(Val) + 13 tRNA(Asp) + 20 tRNA (Glu) + PAS_chr3_0887_peptide  (cytoplasm)

15931. r_PAS_chr3_0890_peptide_translation
   1786 H2O + 893 ATP + 893 GTP + 12 L-Tyrosyl-tRNA(Tyr) + 41 L-Alanyl-tRNA(Ala) + 14 L-Arginyl-tRNA(Arg) + 16 L-Asparaginyl-tRNA(Asn) + 10 L-Cysteinyl-tRNA(Cys) + 15 L-Glutaminyl-tRNA(Gln) + 35 Glycyl-tRNA(Gly) + 13 L-Histidyl-tRNA(His) + 32 L-Isoleucyl-tRNA(Ile) + 39 L-Leucyl-tRNA(Leu) + 28 L-Lysine-tRNA (Lys) + 12 L-Methionyl-tRNA (Met) + 19 L-Phenylalanyl-tRNA(Phe) + 14 L-Prolyl-tRNA(Pro) + 26 L-Seryl-tRNA(Ser) + 21 L-Threonyl-tRNA(Thr) + 4 L-Tryptophanyl-tRNA(Trp) + 39 L-Valyl-tRNA(Val) + 29 L-Aspartyl-tRNA(Asp) + 27 L-Glutamyl-tRNA(Glu) → 1786 H+ + 1786 Phosphate + 893 ADP + 893 GDP + 12 tRNA(Tyr) + 41 tRNA(Ala) + 14 tRNA(Arg) + 16 tRNA(Asn) + 10 tRNA(Cys) + 15 tRNA(Gln) + 35 tRNA(Gly) + 13 tRNA(His) + 32 tRNA(Ile) + 39 tRNA(Leu) + 28 tRNA(Lys) + 12 tRNA(Met) + 19 tRNA(Phe) + 14 tRNA(Pro) + 26 tRNA(Ser) + 21 tRNA(Thr) + 4 tRNA(Trp) + 39 tRNA(Val) + 29 tRNA(Asp) + 27 tRNA (Glu) + PAS_chr3_0890_peptide  (cytoplasm)

15932. r_PAS_chr3_0891_peptide_translation
   2842 H2O + 1421 ATP + 1421 GTP + 31 L-Tyrosyl-tRNA(Tyr) + 22 L-Alanyl-tRNA(Ala) + 30 L-Arginyl-tRNA(Arg) + 46 L-Asparaginyl-tRNA(Asn) + 9 L-Cysteinyl-tRNA(Cys) + 18 L-Glutaminyl-tRNA(Gln) + 33 Glycyl-tRNA(Gly) + 17 L-Histidyl-tRNA(His) + 44 L-Isoleucyl-tRNA(Ile) + 94 L-Leucyl-tRNA(Leu) + 28 L-Lysine-tRNA (Lys) + 12 L-Methionyl-tRNA (Met) + 42 L-Phenylalanyl-tRNA(Phe) + 39 L-Prolyl-tRNA(Pro) + 61 L-Seryl-tRNA(Ser) + 45 L-Threonyl-tRNA(Thr) + 11 L-Tryptophanyl-tRNA(Trp) + 38 L-Valyl-tRNA(Val) + 56 L-Aspartyl-tRNA(Asp) + 34 L-Glutamyl-tRNA(Glu) → 2842 H+ + 2842 Phosphate + 1421 ADP + 1421 GDP + 31 tRNA(Tyr) + 22 tRNA(Ala) + 30 tRNA(Arg) + 46 tRNA(Asn) + 9 tRNA(Cys) + 18 tRNA(Gln) + 33 tRNA(Gly) + 17 tRNA(His) + 44 tRNA(Ile) + 94 tRNA(Leu) + 28 tRNA(Lys) + 12 tRNA(Met) + 42 tRNA(Phe) + 39 tRNA(Pro) + 61 tRNA(Ser) + 45 tRNA(Thr) + 11 tRNA(Trp) + 38 tRNA(Val) + 56 tRNA(Asp) + 34 tRNA (Glu) + PAS_chr3_0891_peptide  (cytoplasm)

15933. r_PAS_chr3_0899_peptide_translation
   1422 H2O + 711 ATP + 711 GTP + 10 L-Tyrosyl-tRNA(Tyr) + 25 L-Alanyl-tRNA(Ala) + 15 L-Arginyl-tRNA(Arg) + 12 L-Asparaginyl-tRNA(Asn) + 5 L-Cysteinyl-tRNA(Cys) + 10 L-Glutaminyl-tRNA(Gln) + 30 Glycyl-tRNA(Gly) + 8 L-Histidyl-tRNA(His) + 33 L-Isoleucyl-tRNA(Ile) + 42 L-Leucyl-tRNA(Leu) + 15 L-Lysine-tRNA (Lys) + 5 L-Methionyl-tRNA (Met) + 9 L-Phenylalanyl-tRNA(Phe) + 26 L-Prolyl-tRNA(Pro) + 24 L-Seryl-tRNA(Ser) + 23 L-Threonyl-tRNA(Thr) + 2 L-Tryptophanyl-tRNA(Trp) + 21 L-Valyl-tRNA(Val) + 19 L-Aspartyl-tRNA(Asp) + 21 L-Glutamyl-tRNA(Glu) → 1422 H+ + 1422 Phosphate + 711 ADP + 711 GDP + 10 tRNA(Tyr) + 25 tRNA(Ala) + 15 tRNA(Arg) + 12 tRNA(Asn) + 5 tRNA(Cys) + 10 tRNA(Gln) + 30 tRNA(Gly) + 8 tRNA(His) + 33 tRNA(Ile) + 42 tRNA(Leu) + 15 tRNA(Lys) + 5 tRNA(Met) + 9 tRNA(Phe) + 26 tRNA(Pro) + 24 tRNA(Ser) + 23 tRNA(Thr) + 2 tRNA(Trp) + 21 tRNA(Val) + 19 tRNA(Asp) + 21 tRNA (Glu) + PAS_chr3_0899_peptide  (cytoplasm)

15934. r_PAS_chr3_0906_peptide_translation
   978 H2O + 489 ATP + 489 GTP + 6 L-Tyrosyl-tRNA(Tyr) + 18 L-Alanyl-tRNA(Ala) + 14 L-Arginyl-tRNA(Arg) + 7 L-Asparaginyl-tRNA(Asn) + L-Cysteinyl-tRNA(Cys) + 6 L-Glutaminyl-tRNA(Gln) + 15 Glycyl-tRNA(Gly) + 4 L-Histidyl-tRNA(His) + 22 L-Isoleucyl-tRNA(Ile) + 16 L-Leucyl-tRNA(Leu) + 17 L-Lysine-tRNA (Lys) + 4 L-Methionyl-tRNA (Met) + 15 L-Phenylalanyl-tRNA(Phe) + 14 L-Prolyl-tRNA(Pro) + 18 L-Seryl-tRNA(Ser) + 17 L-Threonyl-tRNA(Thr) + 3 L-Tryptophanyl-tRNA(Trp) + 16 L-Valyl-tRNA(Val) + 14 L-Aspartyl-tRNA(Asp) + 17 L-Glutamyl-tRNA(Glu) → 978 H+ + 978 Phosphate + 489 ADP + 489 GDP + 6 tRNA(Tyr) + 18 tRNA(Ala) + 14 tRNA(Arg) + 7 tRNA(Asn) + tRNA(Cys) + 6 tRNA(Gln) + 15 tRNA(Gly) + 4 tRNA(His) + 22 tRNA(Ile) + 16 tRNA(Leu) + 17 tRNA(Lys) + 4 tRNA(Met) + 15 tRNA(Phe) + 14 tRNA(Pro) + 18 tRNA(Ser) + 17 tRNA(Thr) + 3 tRNA(Trp) + 16 tRNA(Val) + 14 tRNA(Asp) + 17 tRNA (Glu) + PAS_chr3_0906_peptide  (cytoplasm)

15935. r_PAS_chr3_0907_peptide_translation
   350 H2O + 175 ATP + 175 GTP + L-Tyrosyl-tRNA(Tyr) + 8 L-Alanyl-tRNA(Ala) + 5 L-Arginyl-tRNA(Arg) + 3 L-Asparaginyl-tRNA(Asn) + 7 L-Glutaminyl-tRNA(Gln) + 7 Glycyl-tRNA(Gly) + 3 L-Histidyl-tRNA(His) + 5 L-Isoleucyl-tRNA(Ile) + 7 L-Leucyl-tRNA(Leu) + 4 L-Lysine-tRNA (Lys) + 2 L-Methionyl-tRNA (Met) + 11 L-Phenylalanyl-tRNA(Phe) + 5 L-Prolyl-tRNA(Pro) + 3 L-Seryl-tRNA(Ser) + 3 L-Threonyl-tRNA(Thr) + 2 L-Tryptophanyl-tRNA(Trp) + 5 L-Valyl-tRNA(Val) + 3 L-Aspartyl-tRNA(Asp) + 3 L-Glutamyl-tRNA(Glu) → 350 H+ + 350 Phosphate + 175 ADP + 175 GDP + tRNA(Tyr) + 8 tRNA(Ala) + 5 tRNA(Arg) + 3 tRNA(Asn) + 7 tRNA(Gln) + 7 tRNA(Gly) + 3 tRNA(His) + 5 tRNA(Ile) + 7 tRNA(Leu) + 4 tRNA(Lys) + 2 tRNA(Met) + 11 tRNA(Phe) + 5 tRNA(Pro) + 3 tRNA(Ser) + 3 tRNA(Thr) + 2 tRNA(Trp) + 5 tRNA(Val) + 3 tRNA(Asp) + 3 tRNA (Glu) + PAS_chr3_0907_peptide  (cytoplasm)

15936. r_PAS_chr3_0911_peptide_translation
   302 H2O + 151 ATP + 151 GTP + 4 L-Tyrosyl-tRNA(Tyr) + 4 L-Alanyl-tRNA(Ala) + L-Arginyl-tRNA(Arg) + 6 L-Asparaginyl-tRNA(Asn) + 2 L-Cysteinyl-tRNA(Cys) + 2 L-Glutaminyl-tRNA(Gln) + 7 Glycyl-tRNA(Gly) + 3 L-Histidyl-tRNA(His) + 2 L-Isoleucyl-tRNA(Ile) + 6 L-Leucyl-tRNA(Leu) + 8 L-Lysine-tRNA (Lys) + 2 L-Methionyl-tRNA (Met) + 2 L-Phenylalanyl-tRNA(Phe) + 5 L-Prolyl-tRNA(Pro) + 5 L-Seryl-tRNA(Ser) + 5 L-Threonyl-tRNA(Thr) + 3 L-Tryptophanyl-tRNA(Trp) + 4 L-Valyl-tRNA(Val) + 4 L-Glutamyl-tRNA(Glu) → 302 H+ + 302 Phosphate + 151 ADP + 151 GDP + 4 tRNA(Tyr) + 4 tRNA(Ala) + tRNA(Arg) + 6 tRNA(Asn) + 2 tRNA(Cys) + 2 tRNA(Gln) + 7 tRNA(Gly) + 3 tRNA(His) + 2 tRNA(Ile) + 6 tRNA(Leu) + 8 tRNA(Lys) + 2 tRNA(Met) + 2 tRNA(Phe) + 5 tRNA(Pro) + 5 tRNA(Ser) + 5 tRNA(Thr) + 3 tRNA(Trp) + 4 tRNA(Val) + 4 tRNA (Glu) + PAS_chr3_0911_peptide  (cytoplasm)

15937. r_PAS_chr3_0915_peptide_translation
   1206 H2O + 603 ATP + 603 GTP + 11 L-Tyrosyl-tRNA(Tyr) + 21 L-Alanyl-tRNA(Ala) + 8 L-Arginyl-tRNA(Arg) + 16 L-Asparaginyl-tRNA(Asn) + 6 L-Cysteinyl-tRNA(Cys) + 7 L-Glutaminyl-tRNA(Gln) + 28 Glycyl-tRNA(Gly) + 4 L-Histidyl-tRNA(His) + 26 L-Isoleucyl-tRNA(Ile) + 27 L-Leucyl-tRNA(Leu) + 25 L-Lysine-tRNA (Lys) + 6 L-Methionyl-tRNA (Met) + 9 L-Phenylalanyl-tRNA(Phe) + 7 L-Prolyl-tRNA(Pro) + 23 L-Seryl-tRNA(Ser) + 15 L-Threonyl-tRNA(Thr) + 6 L-Tryptophanyl-tRNA(Trp) + 19 L-Valyl-tRNA(Val) + 17 L-Aspartyl-tRNA(Asp) + 20 L-Glutamyl-tRNA(Glu) → 1206 H+ + 1206 Phosphate + 603 ADP + 603 GDP + 11 tRNA(Tyr) + 21 tRNA(Ala) + 8 tRNA(Arg) + 16 tRNA(Asn) + 6 tRNA(Cys) + 7 tRNA(Gln) + 28 tRNA(Gly) + 4 tRNA(His) + 26 tRNA(Ile) + 27 tRNA(Leu) + 25 tRNA(Lys) + 6 tRNA(Met) + 9 tRNA(Phe) + 7 tRNA(Pro) + 23 tRNA(Ser) + 15 tRNA(Thr) + 6 tRNA(Trp) + 19 tRNA(Val) + 17 tRNA(Asp) + 20 tRNA (Glu) + PAS_chr3_0915_peptide  (cytoplasm)

15938. r_PAS_chr3_0916_peptide_translation
   1322 H2O + 661 ATP + 661 GTP + 15 L-Tyrosyl-tRNA(Tyr) + 31 L-Alanyl-tRNA(Ala) + 5 L-Arginyl-tRNA(Arg) + 19 L-Asparaginyl-tRNA(Asn) + 4 L-Cysteinyl-tRNA(Cys) + 7 L-Glutaminyl-tRNA(Gln) + 16 Glycyl-tRNA(Gly) + 30 L-Isoleucyl-tRNA(Ile) + 34 L-Leucyl-tRNA(Leu) + 22 L-Lysine-tRNA (Lys) + 11 L-Methionyl-tRNA (Met) + 26 L-Phenylalanyl-tRNA(Phe) + 8 L-Prolyl-tRNA(Pro) + 35 L-Seryl-tRNA(Ser) + 21 L-Threonyl-tRNA(Thr) + 5 L-Tryptophanyl-tRNA(Trp) + 24 L-Valyl-tRNA(Val) + 10 L-Aspartyl-tRNA(Asp) + 7 L-Glutamyl-tRNA(Glu) → 1322 H+ + 1322 Phosphate + 661 ADP + 661 GDP + 15 tRNA(Tyr) + 31 tRNA(Ala) + 5 tRNA(Arg) + 19 tRNA(Asn) + 4 tRNA(Cys) + 7 tRNA(Gln) + 16 tRNA(Gly) + 30 tRNA(Ile) + 34 tRNA(Leu) + 22 tRNA(Lys) + 11 tRNA(Met) + 26 tRNA(Phe) + 8 tRNA(Pro) + 35 tRNA(Ser) + 21 tRNA(Thr) + 5 tRNA(Trp) + 24 tRNA(Val) + 10 tRNA(Asp) + 7 tRNA (Glu) + PAS_chr3_0916_peptide  (cytoplasm)

15939. r_PAS_chr3_0918_peptide_translation
   2410 H2O + 1205 ATP + 1205 GTP + 18 L-Tyrosyl-tRNA(Tyr) + 43 L-Alanyl-tRNA(Ala) + 31 L-Arginyl-tRNA(Arg) + 22 L-Asparaginyl-tRNA(Asn) + 4 L-Cysteinyl-tRNA(Cys) + 26 L-Glutaminyl-tRNA(Gln) + 36 Glycyl-tRNA(Gly) + 12 L-Histidyl-tRNA(His) + 31 L-Isoleucyl-tRNA(Ile) + 73 L-Leucyl-tRNA(Leu) + 46 L-Lysine-tRNA (Lys) + 15 L-Methionyl-tRNA (Met) + 22 L-Phenylalanyl-tRNA(Phe) + 22 L-Prolyl-tRNA(Pro) + 45 L-Seryl-tRNA(Ser) + 30 L-Threonyl-tRNA(Thr) + 4 L-Tryptophanyl-tRNA(Trp) + 39 L-Valyl-tRNA(Val) + 41 L-Aspartyl-tRNA(Asp) + 42 L-Glutamyl-tRNA(Glu) → 2410 H+ + 2410 Phosphate + 1205 ADP + 1205 GDP + 18 tRNA(Tyr) + 43 tRNA(Ala) + 31 tRNA(Arg) + 22 tRNA(Asn) + 4 tRNA(Cys) + 26 tRNA(Gln) + 36 tRNA(Gly) + 12 tRNA(His) + 31 tRNA(Ile) + 73 tRNA(Leu) + 46 tRNA(Lys) + 15 tRNA(Met) + 22 tRNA(Phe) + 22 tRNA(Pro) + 45 tRNA(Ser) + 30 tRNA(Thr) + 4 tRNA(Trp) + 39 tRNA(Val) + 41 tRNA(Asp) + 42 tRNA (Glu) + PAS_chr3_0918_peptide  (cytoplasm)

15940. r_PAS_chr3_0922_peptide_translation
   2462 H2O + 1231 ATP + 1231 GTP + 32 L-Tyrosyl-tRNA(Tyr) + 28 L-Alanyl-tRNA(Ala) + 26 L-Arginyl-tRNA(Arg) + 32 L-Asparaginyl-tRNA(Asn) + 8 L-Cysteinyl-tRNA(Cys) + 23 L-Glutaminyl-tRNA(Gln) + 33 Glycyl-tRNA(Gly) + 15 L-Histidyl-tRNA(His) + 31 L-Isoleucyl-tRNA(Ile) + 62 L-Leucyl-tRNA(Leu) + 37 L-Lysine-tRNA (Lys) + 11 L-Methionyl-tRNA (Met) + 37 L-Phenylalanyl-tRNA(Phe) + 27 L-Prolyl-tRNA(Pro) + 46 L-Seryl-tRNA(Ser) + 26 L-Threonyl-tRNA(Thr) + 13 L-Tryptophanyl-tRNA(Trp) + 41 L-Valyl-tRNA(Val) + 44 L-Aspartyl-tRNA(Asp) + 43 L-Glutamyl-tRNA(Glu) → 2462 H+ + 2462 Phosphate + 1231 ADP + 1231 GDP + 32 tRNA(Tyr) + 28 tRNA(Ala) + 26 tRNA(Arg) + 32 tRNA(Asn) + 8 tRNA(Cys) + 23 tRNA(Gln) + 33 tRNA(Gly) + 15 tRNA(His) + 31 tRNA(Ile) + 62 tRNA(Leu) + 37 tRNA(Lys) + 11 tRNA(Met) + 37 tRNA(Phe) + 27 tRNA(Pro) + 46 tRNA(Ser) + 26 tRNA(Thr) + 13 tRNA(Trp) + 41 tRNA(Val) + 44 tRNA(Asp) + 43 tRNA (Glu) + PAS_chr3_0922_peptide  (cytoplasm)

15941. r_PAS_chr3_0929_peptide_translation
   5806 H2O + 2903 ATP + 2903 GTP + 60 L-Tyrosyl-tRNA(Tyr) + 70 L-Alanyl-tRNA(Ala) + 57 L-Arginyl-tRNA(Arg) + 80 L-Asparaginyl-tRNA(Asn) + 10 L-Cysteinyl-tRNA(Cys) + 58 L-Glutaminyl-tRNA(Gln) + 61 Glycyl-tRNA(Gly) + 27 L-Histidyl-tRNA(His) + 120 L-Isoleucyl-tRNA(Ile) + 157 L-Leucyl-tRNA(Leu) + 91 L-Lysine-tRNA (Lys) + 19 L-Methionyl-tRNA (Met) + 75 L-Phenylalanyl-tRNA(Phe) + 59 L-Prolyl-tRNA(Pro) + 116 L-Seryl-tRNA(Ser) + 73 L-Threonyl-tRNA(Thr) + 20 L-Tryptophanyl-tRNA(Trp) + 91 L-Valyl-tRNA(Val) + 109 L-Aspartyl-tRNA(Asp) + 98 L-Glutamyl-tRNA(Glu) → 5806 H+ + 5806 Phosphate + 2903 ADP + 2903 GDP + 60 tRNA(Tyr) + 70 tRNA(Ala) + 57 tRNA(Arg) + 80 tRNA(Asn) + 10 tRNA(Cys) + 58 tRNA(Gln) + 61 tRNA(Gly) + 27 tRNA(His) + 120 tRNA(Ile) + 157 tRNA(Leu) + 91 tRNA(Lys) + 19 tRNA(Met) + 75 tRNA(Phe) + 59 tRNA(Pro) + 116 tRNA(Ser) + 73 tRNA(Thr) + 20 tRNA(Trp) + 91 tRNA(Val) + 109 tRNA(Asp) + 98 tRNA (Glu) + PAS_chr3_0929_peptide  (cytoplasm)

15942. r_PAS_chr3_0932_peptide_translation
   1466 H2O + 733 ATP + 733 GTP + 17 L-Tyrosyl-tRNA(Tyr) + 35 L-Alanyl-tRNA(Ala) + 14 L-Arginyl-tRNA(Arg) + 18 L-Asparaginyl-tRNA(Asn) + 2 L-Cysteinyl-tRNA(Cys) + 11 L-Glutaminyl-tRNA(Gln) + 31 Glycyl-tRNA(Gly) + 11 L-Histidyl-tRNA(His) + 21 L-Isoleucyl-tRNA(Ile) + 32 L-Leucyl-tRNA(Leu) + 31 L-Lysine-tRNA (Lys) + 5 L-Methionyl-tRNA (Met) + 7 L-Phenylalanyl-tRNA(Phe) + 14 L-Prolyl-tRNA(Pro) + 12 L-Seryl-tRNA(Ser) + 18 L-Threonyl-tRNA(Thr) + 5 L-Tryptophanyl-tRNA(Trp) + 35 L-Valyl-tRNA(Val) + 23 L-Aspartyl-tRNA(Asp) + 24 L-Glutamyl-tRNA(Glu) → 1466 H+ + 1466 Phosphate + 733 ADP + 733 GDP + 17 tRNA(Tyr) + 35 tRNA(Ala) + 14 tRNA(Arg) + 18 tRNA(Asn) + 2 tRNA(Cys) + 11 tRNA(Gln) + 31 tRNA(Gly) + 11 tRNA(His) + 21 tRNA(Ile) + 32 tRNA(Leu) + 31 tRNA(Lys) + 5 tRNA(Met) + 7 tRNA(Phe) + 14 tRNA(Pro) + 12 tRNA(Ser) + 18 tRNA(Thr) + 5 tRNA(Trp) + 35 tRNA(Val) + 23 tRNA(Asp) + 24 tRNA (Glu) + PAS_chr3_0932_peptide  (cytoplasm)

15943. r_PAS_chr3_0936_peptide_translation
   1474 H2O + 737 ATP + 737 GTP + 6 L-Tyrosyl-tRNA(Tyr) + 24 L-Alanyl-tRNA(Ala) + 23 L-Arginyl-tRNA(Arg) + 16 L-Asparaginyl-tRNA(Asn) + 6 L-Cysteinyl-tRNA(Cys) + 11 L-Glutaminyl-tRNA(Gln) + 33 Glycyl-tRNA(Gly) + 12 L-Histidyl-tRNA(His) + 29 L-Isoleucyl-tRNA(Ile) + 34 L-Leucyl-tRNA(Leu) + 23 L-Lysine-tRNA (Lys) + 7 L-Methionyl-tRNA (Met) + 10 L-Phenylalanyl-tRNA(Phe) + 17 L-Prolyl-tRNA(Pro) + 22 L-Seryl-tRNA(Ser) + 18 L-Threonyl-tRNA(Thr) + 3 L-Tryptophanyl-tRNA(Trp) + 23 L-Valyl-tRNA(Val) + 27 L-Aspartyl-tRNA(Asp) + 24 L-Glutamyl-tRNA(Glu) → 1474 H+ + 1474 Phosphate + 737 ADP + 737 GDP + 6 tRNA(Tyr) + 24 tRNA(Ala) + 23 tRNA(Arg) + 16 tRNA(Asn) + 6 tRNA(Cys) + 11 tRNA(Gln) + 33 tRNA(Gly) + 12 tRNA(His) + 29 tRNA(Ile) + 34 tRNA(Leu) + 23 tRNA(Lys) + 7 tRNA(Met) + 10 tRNA(Phe) + 17 tRNA(Pro) + 22 tRNA(Ser) + 18 tRNA(Thr) + 3 tRNA(Trp) + 23 tRNA(Val) + 27 tRNA(Asp) + 24 tRNA (Glu) + PAS_chr3_0936_peptide  (cytoplasm)

15944. r_PAS_chr3_0937_peptide_translation
   2022 H2O + 1011 ATP + 1011 GTP + 19 L-Tyrosyl-tRNA(Tyr) + 35 L-Alanyl-tRNA(Ala) + 22 L-Arginyl-tRNA(Arg) + 34 L-Asparaginyl-tRNA(Asn) + 4 L-Cysteinyl-tRNA(Cys) + 19 L-Glutaminyl-tRNA(Gln) + 27 Glycyl-tRNA(Gly) + 7 L-Histidyl-tRNA(His) + 29 L-Isoleucyl-tRNA(Ile) + 49 L-Leucyl-tRNA(Leu) + 33 L-Lysine-tRNA (Lys) + 9 L-Methionyl-tRNA (Met) + 28 L-Phenylalanyl-tRNA(Phe) + 23 L-Prolyl-tRNA(Pro) + 45 L-Seryl-tRNA(Ser) + 20 L-Threonyl-tRNA(Thr) + 2 L-Tryptophanyl-tRNA(Trp) + 35 L-Valyl-tRNA(Val) + 33 L-Aspartyl-tRNA(Asp) + 32 L-Glutamyl-tRNA(Glu) → 2022 H+ + 2022 Phosphate + 1011 ADP + 1011 GDP + 19 tRNA(Tyr) + 35 tRNA(Ala) + 22 tRNA(Arg) + 34 tRNA(Asn) + 4 tRNA(Cys) + 19 tRNA(Gln) + 27 tRNA(Gly) + 7 tRNA(His) + 29 tRNA(Ile) + 49 tRNA(Leu) + 33 tRNA(Lys) + 9 tRNA(Met) + 28 tRNA(Phe) + 23 tRNA(Pro) + 45 tRNA(Ser) + 20 tRNA(Thr) + 2 tRNA(Trp) + 35 tRNA(Val) + 33 tRNA(Asp) + 32 tRNA (Glu) + PAS_chr3_0937_peptide  (cytoplasm)

15945. r_PAS_chr3_0939_peptide_translation
   1446 H2O + 723 ATP + 723 GTP + 17 L-Tyrosyl-tRNA(Tyr) + 24 L-Alanyl-tRNA(Ala) + 11 L-Arginyl-tRNA(Arg) + 15 L-Asparaginyl-tRNA(Asn) + 4 L-Cysteinyl-tRNA(Cys) + 12 L-Glutaminyl-tRNA(Gln) + 11 Glycyl-tRNA(Gly) + 19 L-Histidyl-tRNA(His) + 19 L-Isoleucyl-tRNA(Ile) + 45 L-Leucyl-tRNA(Leu) + 20 L-Lysine-tRNA (Lys) + 7 L-Methionyl-tRNA (Met) + 27 L-Phenylalanyl-tRNA(Phe) + 23 L-Prolyl-tRNA(Pro) + 24 L-Seryl-tRNA(Ser) + 22 L-Threonyl-tRNA(Thr) + 7 L-Tryptophanyl-tRNA(Trp) + 25 L-Valyl-tRNA(Val) + 15 L-Aspartyl-tRNA(Asp) + 14 L-Glutamyl-tRNA(Glu) → 1446 H+ + 1446 Phosphate + 723 ADP + 723 GDP + 17 tRNA(Tyr) + 24 tRNA(Ala) + 11 tRNA(Arg) + 15 tRNA(Asn) + 4 tRNA(Cys) + 12 tRNA(Gln) + 11 tRNA(Gly) + 19 tRNA(His) + 19 tRNA(Ile) + 45 tRNA(Leu) + 20 tRNA(Lys) + 7 tRNA(Met) + 27 tRNA(Phe) + 23 tRNA(Pro) + 24 tRNA(Ser) + 22 tRNA(Thr) + 7 tRNA(Trp) + 25 tRNA(Val) + 15 tRNA(Asp) + 14 tRNA (Glu) + PAS_chr3_0939_peptide  (cytoplasm)